Path2Models BMID000000140769: Arginine and proline metabolism
Organism: Shigella flexneri 2a str. 2457T
45 reactions and 60 genes.
The model assigns no subsystems; reactions are grouped by the KEGG pathway of their KEGG reaction, so a group may be only a fragment of its pathway. Arrows are two-way because the pipeline did not curate directions.

1. L-Glutamate:ammonia ligase (ADP-forming), EC 6.3.1.2
   H(+) + L-glutamine zwitterion + ADP + phosphate ⇌ NH4(+) + ATP + L-glutamate  (intracellular)
   Genes: S3806 or S0437 or S1696 or MetaCyc_GLNA_MONOMER or MetaCyc_S1384_MONOMER

2. L-Glutamine amidohydrolase, EC 1.4.1.13, 1.4.7.1, 3.5.1.2, 3.5.1.38, 4.3.3.6, 6.3.5.4, 6.3.5.5
   H2O + L-glutamine zwitterion ⇌ NH4(+) + L-glutamate  (intracellular)
   Genes: S0437 or S1696 or S3806 or MetaCyc_YNEH_MONOMER or MetaCyc_YBAS_MONOMER

3. acetyl-CoA:L-glutamate N-acetyltransferase, EC 2.1.4.1, 2.3.1.1
   H(+) + CoA + N-acetyl-L-glutamate(2-) ⇌ acetyl-CoA(4-) + L-glutamate  (intracellular)
   Genes: S3026 or MetaCyc_ARGA_MONOMER

4. N2-Acetyl-L-ornithine:2-oxoglutarate aminotransferase, EC 2.6.1.11
   2-oxoglutarate + N(2)-acetyl-L-ornithine zwitterion ⇌ 2-acetamido-5-oxopentanoate + L-glutamate  (intracellular)
   Genes: S4385 or MetaCyc_ARGD_MONOMER

5. N-acetyl-L-glutamate-5-semialdehyde:NADP+ 5-oxidoreductase (phosphrylating), EC 1.2.1.38
   H(+) + N-acetyl-L-gamma-glutamyl phosphate(3-) + NADPH ⇌ 2-acetamido-5-oxopentanoate + NADP(+) + phosphate  (intracellular)
   Genes: S3711 or MetaCyc_ARGC_MONOMER

6. L-Proline:NADP+ 5-oxidoreductase, EC 1.5.1.2
   2 H(+) + (S)-1-pyrroline-5-carboxylate + NADPH ⇌ L-proline + NADP(+)  (intracellular)
   Genes: S0330 or MetaCyc_PROC_MONOMER

7. trans-4-Hydroxy-L-proline:NADP+ 5-oxidoreductase, EC 1.5.1.12, 1.5.1.2
   H(+) + H(+) + NADPH + 1-pyrroline-3-hydroxy-5-carboxylate ⇌ NADP(+) + trans-4-hydroxy-L-proline zwitterion  (intracellular)
   Genes: S0330

8. trans-4-Hydroxy-L-proline:NAD+ 5-oxidoreductase, EC 1.5.1.12, 1.5.1.2
   H(+) + H(+) + NADH(2-) + 1-pyrroline-3-hydroxy-5-carboxylate ⇌ NAD(+) + trans-4-hydroxy-L-proline zwitterion  (intracellular)
   Genes: S0330

9. trans-4-Hydroxy-L-proline:(acceptor) oxidoreductase, EC 1.5.-.-, 1.5.1.12, 1.5.99.8
   H(+) + FADH2 + 1-pyrroline-3-hydroxy-5-carboxylate ⇌ trans-4-hydroxy-L-proline zwitterion + FAD  (intracellular)
   Genes: S0330

10. L-Proline:NAD+ 5-oxidoreductase, EC 1.5.1.2, 1.5.99.8
   H(+) + H(+) + NADH(2-) + (S)-1-pyrroline-5-carboxylate ⇌ L-proline + NAD(+)  (intracellular)
   Genes: S0330

11. N-succinyl-L-glutamate 5-semialdehyde:NAD+ oxidoreductase, EC 1.2.1.71
   2 H(+) + NADH(2-) + N-(3-carboxylatopropanoyl)-L-glutamate(3-) ⇌ N-succinyl-L-glutamic 5-semialdehyde(2-) + H2O + NAD(+)  (intracellular)
   Genes: S1597

12. R07417, EC 1.2.1.-
   H(+) + H(+) + NADH(2-) + 4-(L-gamma-glutamylamino)butanoate ⇌ gamma-glutamyl-gamma-aminobutyraldehyde + H2O + NAD(+)  (intracellular)
   Genes: S1387

13. R07415, EC 1.4.3.-
   gamma-L-glutamylputrescinium(1+) + H2O + dioxygen ⇌ gamma-glutamyl-gamma-aminobutyraldehyde + NH4(+) + hydrogen peroxide  (intracellular)
   Genes: S1388

14. R07418, EC 1.2.1.-
   2 H(+) + 4-(L-gamma-glutamylamino)butanoate + NADPH ⇌ gamma-glutamyl-gamma-aminobutyraldehyde + H2O + NADP(+)  (intracellular)
   Genes: S1387

15. L-glutamate-5-semialdehyde:NADP+ 5-oxidoreductase (phosphorylating), EC 1.2.1.41
   H(+) + L-gamma-glutamyl phosphate(2-) + NADPH ⇌ L-glutamic 5-semialdehyde zwitterion + NADP(+) + phosphate  (intracellular)
   Genes: S0314 or MetaCyc_PROA_MONOMER

16. L-Ornithine:2-oxo-acid aminotransferase, EC 2.6.1.13
   L-ornithinium(1+) + 2-oxoglutarate ⇌ L-glutamic 5-semialdehyde zwitterion + L-glutamate  (intracellular)
   Genes: MetaCyc_YGJG_MONOMER

17. R03314
   H(+) + H2O + (S)-1-pyrroline-5-carboxylate ⇌ L-glutamic 5-semialdehyde zwitterion  (intracellular)

18. L-erythro-4-hydroxyglutamate:2-oxoglutarate aminotransferase, EC 2.6.1.1, 2.6.1.23
   2-oxoglutarate + 4-hydroxy-L-glutamate(1-) ⇌ L-glutamate + D-4-hydroxy-2-oxoglutarate  (intracellular)
   Genes: S0989

19. D-4-Hydroxy-2-oxoglutarate glyoxylate-lyase, EC 4.1.1.3, 4.1.2.14, 4.1.3.16
   pyruvate + glyoxylate ⇌ D-4-hydroxy-2-oxoglutarate  (intracellular)
   Genes: S1926

20. D-Aspartate:2-oxoglutarate aminotransferase, EC 2.6.1.21
   4-hydroxy-L-glutamate(1-) + oxaloacetate ⇌ D-4-hydroxy-2-oxoglutarate + D-aspartate(1-)  (intracellular)
   Genes: S0989

21. N-succinyl-L-glutamate amidohydrolase, EC 3.5.1.96
   succinate(2-) + L-glutamate ⇌ N-(3-carboxylatopropanoyl)-L-glutamate(3-) + H2O  (intracellular)
   Genes: S1599

22. ATP:L-glutamate 5-phosphotransferase, EC 2.7.2.11
   ATP + L-glutamate ⇌ L-gamma-glutamyl phosphate(2-) + ADP  (intracellular)
   Genes: S0313 or MetaCyc_PROB_MONOMER

23. glutamate putrescine ligase, EC 6.3.1.11
   H(+) + gamma-L-glutamylputrescinium(1+) + ADP + phosphate ⇌ putrescine + ATP + L-glutamate  (intracellular)
   Genes: S1384

24. 4-(Glutamylamino)butanoate amidohydrolase, EC 3.5.1.94
   4-(L-gamma-glutamylamino)butanoate + H2O ⇌ 4-aminobutanoate + L-glutamate  (intracellular)
   Genes: S1385 or MetaCyc_YCJL_MONOMER

25. 4-aminobutanal:NAD+ 1-oxidoreductase, EC 1.2.1.-, 1.2.1.19, 1.2.1.3
   H2O + 4-ammoniobutanal + NAD(+) ⇌ 2 H(+) + NADH(2-) + 4-aminobutanoate  (intracellular)
   Genes: S1905

26. L-glutamate:NAD+ oxidoreductase (deaminating), EC 1.4.1.2, 1.4.1.3, 1.4.1.4
   H2O + NAD(+) + L-glutamate ⇌ H(+) + NADH(2-) + NH4(+) + 2-oxoglutarate  (intracellular)
   Genes: S0989 or S3470 or S3471

27. putrescine:2-oxoglutarate aminotransferase, EC 2.6.1.29, 2.6.1.82
   putrescine + 2-oxoglutarate ⇌ 4-ammoniobutanal + L-glutamate  (intracellular)
   Genes: S3320

28. N2-Acetyl-L-ornithine:L-glutamate N-acetyltransferase, EC 2.3.1.35
   L-ornithinium(1+) + N-acetyl-L-glutamate(2-) ⇌ N(2)-acetyl-L-ornithine zwitterion + L-glutamate  (intracellular)
   Genes: S3712

29. N2-Acetyl-L-ornithine amidohydrolase, EC 3.5.1.14, 3.5.1.16
   H2O + N(2)-acetyl-L-ornithine zwitterion ⇌ L-ornithinium(1+) + acetate  (intracellular)
   Genes: S3712 or MetaCyc_ARGE_MONOMER

30. Carbamoyl-phosphate:L-ornithine carbamoyltransferase, EC 2.1.3.3
   H(+) + L-citrulline zwitterion + phosphate ⇌ L-ornithinium(1+) + carbamoyl phosphate(2-)  (intracellular)
   Genes: S4496 or MetaCyc_ARGI_MONOMER

31. L-ornithine carboxy-lyase (putrescine-forming), EC 4.1.1.17
   H(+) + L-ornithinium(1+) ⇌ putrescine + CO(2)  (intracellular)
   Genes: S3165 or MetaCyc_SPEC_MONOMER

32. ATP:carbamate phosphotransferase, EC 2.7.2.2
   2 H(+) + carbamoyl phosphate(2-) + ADP ⇌ CO(2) + NH4(+) + ATP  (intracellular)
   Genes: S0460 or MetaCyc_ARCC_MONOMER

33. S-adenosyl-L-methionine carboxy-lyase [(5-deoxy-5-adenosyl)(3-aminopropyl)methylsulfonium-forming], EC 4.1.1.50
   H(+) + S-adenosyl-L-methionine ⇌ CO(2) + S-adenosylmethioninaminium  (intracellular)
   Genes: S0119 or MetaCyc_SPED_MONOMER

34. S-adenosylmethioninamine:putrescine 3-aminopropyltransferase, EC 2.5.1.16
   H(+) + spermidine(3+) + 5'-S-methyl-5'-thioadenosine ⇌ putrescine + S-adenosylmethioninaminium  (intracellular)
   Genes: S0120 or MetaCyc_SPEE_MONOMER

35. S-adenosylmethioninamine:spermidine 3-aminopropyltransferase, EC 2.5.1.16, 2.5.1.22
   H(+) + 5'-S-methyl-5'-thioadenosine + spermine(4+) ⇌ spermidine(3+) + S-adenosylmethioninaminium  (intracellular)
   Genes: S0120

36. Agmatine amidinohydrolase, EC 3.5.3.11
   H2O + agmatinium(2+) ⇌ urea + putrescine  (intracellular)
   Genes: S3129 or MetaCyc_SPEB_MONOMER

37. L-arginine carboxy-lyase (agmatine-forming), EC 4.1.1.19
   H(+) + L-argininium(1+) ⇌ CO(2) + agmatinium(2+)  (intracellular)
   Genes: S3133 or S3624 or MetaCyc_SPEA_MONOMER or MetaCyc_ADIA_MONOMER

38. Carbon-dioxide:ammonia ligase (ADP-forming,carbamate-phosphorylating), EC 6.3.4.16
   3 H(+) + carbamoyl phosphate(2-) + 2 ADP + phosphate ⇌ CO(2) + NH4(+) + H2O + 2 ATP  (intracellular)
   Genes: S0460

39. L-Glutamate:NADP+ oxidoreductase (deaminating), EC 1.4.1.13, 1.4.1.2, 1.4.1.3, 1.4.1.4
   H2O + NADP(+) + L-glutamate ⇌ H(+) + NH4(+) + 2-oxoglutarate + NADPH  (intracellular)
   Genes: S0989 or S3470 or S3471 or MetaCyc_GLTD_MONOMER or MetaCyc_GLTB_MONOMER

40. N-acetyl-L-citrulline amidohydrolase, EC 3.5.1.16, 3.5.1.-
   H2O + N-acetyl-L-citrullinate ⇌ L-citrulline zwitterion + acetate  (intracellular)
   Genes: S3712

41. L-Citrulline:L-aspartate ligase (AMP-forming), EC 6.3.4.5
   H(+) + diphosphate(3-) + AMP + (N(omega)-L-arginino)succinate(1-) ⇌ L-citrulline zwitterion + ATP + L-aspartate(1-)  (intracellular)
   Genes: S3430 or MetaCyc_ARGG_MONOMER

42. L-proline:(acceptor) oxidoreductase, EC 1.5.99.8
   H(+) + AH2 + (S)-1-pyrroline-5-carboxylate ⇌ L-proline + an oxidized electron acceptor  (intracellular)
   Genes: S0330

43. ATP:N-acetyl-L-glutamate 5-phosphotransferase, EC 2.7.2.8
   ATP + N-acetyl-L-glutamate(2-) ⇌ N-acetyl-L-gamma-glutamyl phosphate(3-) + ADP  (intracellular)
   Genes: S3710 or MetaCyc_ARGB_MONOMER

44. succinyl-CoA:L-arginine N2-succinyltransferase, EC 2.3.1.109
   H(+) + CoA + N(2)-(3-carboxylatopropionyl)-L-arginine(1-) ⇌ L-argininium(1+) + succinyl-CoA(5-)  (intracellular)
   Genes: S1596

45. 2-(Nomega-L-arginino)succinate arginine-lyase (fumarate-forming), EC 4.3.2.1
   L-argininium(1+) + fumarate(2-) ⇌ (N(omega)-L-arginino)succinate(1-)  (intracellular)
   Genes: S3709 or MetaCyc_ARGH_MONOMER

Genes: S0460, MetaCyc_ARCC_MONOMER, S3430, MetaCyc_ARGG_MONOMER, S3709, MetaCyc_ARGH_MONOMER, S3806, S0437, S1696, MetaCyc_GLNA_MONOMER, MetaCyc_S1384_MONOMER, MetaCyc_YNEH_MONOMER, MetaCyc_YBAS_MONOMER, S0120, MetaCyc_SPEE_MONOMER, S0119, MetaCyc_SPED_MONOMER, S4496, MetaCyc_ARGI_MONOMER, S3026, MetaCyc_ARGA_MONOMER, S3710, MetaCyc_ARGB_MONOMER, S3711, MetaCyc_ARGC_MONOMER, S4385, MetaCyc_ARGD_MONOMER, S3712, MetaCyc_ARGE_MONOMER, S0330, MetaCyc_PROC_MONOMER, S0989, S1926, S3133, S3624, MetaCyc_SPEA_MONOMER, MetaCyc_ADIA_MONOMER, S3129, MetaCyc_SPEB_MONOMER, S1596, S1597, S1599, S3165, MetaCyc_SPEC_MONOMER, S0313, MetaCyc_PROB_MONOMER, S0314, MetaCyc_PROA_MONOMER, S1384, S1388, S1387, S1385, MetaCyc_YCJL_MONOMER, S3320, S1905, S3470, S3471, MetaCyc_GLTD_MONOMER, MetaCyc_GLTB_MONOMER, MetaCyc_YGJG_MONOMER